One subsystem of AGORA2 Streptococcus pneumoniae R6M2 PG, a genome-scale metabolic model of Streptococcus pneumoniae R6M2 PG, version 2.01: 10 reactions and 14 genes.

1. 6-phospho-beta-galactosidase, EC 3.2.1.85
   H2O + Lactose 6-phosphate <=> 6-Phospho-D-galactose + D-glucose  (cytosol)

2. 6-phospho-beta-galactosidase, EC 3.2.1.85
   H2O + Lactose 6-phosphate <=> 6-Phospho-D-galactose + beta D-glucose  (cytosol)
   Genes: KQY_RS0100355 or KQY_RS0107140

3. galactose-6-phosphate isomerase, EC 5.3.1.26
   6-Phospho-D-galactose <=> D-Tagatose 6-phosphate  (cytosol)
   Genes: KQY_RS0100390 or KQY_RS0100385

4. b-galactosidase, EC 3.2.1.23
   H2O + Lactose => D-Galactose + D-glucose  (cytosol)
   Genes: KQY_RS0102370 or KQY_RS0108220

5. Galactokinase, EC 2.7.1.6
   ATP + D-Galactose => ADP + D-galactopyranose 1-phosphate + H+  (cytosol)
   Genes: KQY_RS0106330

6. Galactose-1-Phosphate Uridylyltransferase, EC 2.7.7.10, 2.7.7.64
   D-galactopyranose 1-phosphate + H+ + UTP <=> Diphosphate + UDP-D-galactose(2-)  (cytosol)
   Genes: KQY_RS0106325 or KQY_RS0106225

7. UDPglucose 4-Epimerase, EC 5.1.3.2
   UDPglucose <=> UDP-D-galactose(2-)  (cytosol)
   Genes: KQY_RS0102245 or KQY_RS0106220 or KQY_RS0106915

8. UDPglucose-Hexose-1-Phosphate Uridylyltransferase, EC 2.7.7.12
   D-galactopyranose 1-phosphate + UDPglucose <=> D-Glucose 1-phosphate + UDP-D-galactose(2-)  (cytosol)

9. UTP-Glucose-1-Phosphate Uridylyltransferase, EC 2.7.7.9
   D-Glucose 1-phosphate + H+ + UTP <=> Diphosphate + UDPglucose  (cytosol)
   Genes: KQY_RS0101685

10. Tagatose-bisphosphate aldolase, EC 4.1.2.40
   D-Tagatose 1,6-biphosphate <=> Dihydroxyacetone phosphate + Glyceraldehyde 3-phosphate  (cytosol)
   Genes: KQY_RS0100375

Genes: KQY_RS0100355, KQY_RS0107140, KQY_RS0100390, KQY_RS0100385, KQY_RS0106330, KQY_RS0106325, KQY_RS0106225, KQY_RS0101685, KQY_RS0102370, KQY_RS0108220, KQY_RS0100375, KQY_RS0102245, KQY_RS0106220, KQY_RS0106915

Subsystem: Galactose metabolism